AGORA2 Staphylococcus epidermidis VCU037: Reactions with no subsystem
Organism: Staphylococcus epidermidis VCU037
16 reactions and 25 genes.

- ADP [cytosol] + 4 H+ [extracellular space] + phosphate [cytosol] => ATP [cytosol] + H2O [cytosol] + 3 H+ [cytosol]. ATP synthase (four protons for one ATP) (EC 3.6.3.14), encoded by SEVCU037_RS06660 and unknown genes and SEVCU037_RS06665 and unknown gene and SEVCU037_RS06650 and (SEVCU037_RS06670 or EQW00_RS04205) and unknown gene and SEVCU037_RS06655.
- 2 H+ [cytosol] + 0.5 O2 [cytosol] + Ubiquinol-8 [cytosol] => H2O [cytosol] + 2 H+ [extracellular space] + Ubiquinone-8 [cytosol]. cytochrome oxidase bd (ubiquinol-8: 2 protons) (EC 1.10.3.14), encoded by 904319.3.989_19.peg or 904319.3.990.peg.
- 2 Fe2+ + H+ + NAD+ <=> 2 Fe3+ + NADH in the cytosol. Fe2 NAD oxidoreductase, encoded by SEVCU037_RS00415.
- 0.0079397 10-Formyltetrahydrofolate + 0.0079397 2-Demethylmenaquinone 8 + 0.0079397 5-Methyltetrahydrofolate + 0.0079397 acyl carrier protein + 0.0018061 Peptidoglycan polymer (n subunits) + 0.0079397 Adenosylcobalamin + 0.0018061 Anteisoheptadecanoyllipoteichoic acid (n=24), linked, unsubstituted + 0.0018061 Anteisoheptadecanoyllipoteichoic acid (n=24), linked, N-acetyl-D-glucosamine + 0.0018061 Anteisoheptadecanoyllipoteichoic acid (n=24), linked, D-alanine substituted + 0.0018061 Anteisoheptadecanoyllipoteichoic acid (n=24), linked, glucose substituted + 0.26756 L-alanine + 0.0079397 S-Adenosyl-L-methionine + 0.1934 L-arginine + 0.14833 L-asparagine + 0.14833 L-aspartate + 41.2914 ATP + 0.0079397 calcium(2+) + 0.0079397 Chloride + 0.0085871 cardiolipin (tetraoctadecanoyl, n-C18:0) + 0.0085871 cardiolipin (14-methyl-hexadecanoyl, anteiso-C17) + 0.0085871 cardiolipin (15-methyl-hexadecanoyl, iso-C17) + 0.0079397 CoA + 0.0079397 Co2+ + 0.026124 CTP + 0.0079397 Cu2+ + 0.056954 L-cysteine + 0.018277 dATP + 0.0086011 dCTP + 0.0086011 dGTP + DNA replication + 0.018277 dTTP + 0.0079397 FAD + 0.0079397 Fe2+ + 0.0079397 Fe3+ + 0.261 L-glutamine + 0.261 L-glutamate + 0.40933 Glycine + 0.0018061 glycerol teichoic acid (n=45), linked, unsubstituted + 0.0018061 glycerol teichoic acid (n=45), linked, D-ala substituted + 0.0018061 glycerol teichoic acid (n=45), linked, glucose substituted + 0.0079397 Reduced glutathione + 0.042403 GTP + 41.257 H+ + 0.081948 L-histidine + 0.0018061 Isoheptadecanoyllipoteichoic acid (n=24), linked, unsubstituted + 0.0018061 Isoheptadecanoyllipoteichoic acid (n=24), linked, N-acetyl-D-glucosamine + 0.0018061 Isoheptadecanoyllipoteichoic acid (n=24), linked, D-alanine substituted + 0.0018061 Isoheptadecanoyllipoteichoic acid (n=24), linked, glucose substituted + 0.27043 L-isoleucine + 0.0079397 potassium + 0.34746 L-leucine + 0.3237 L-lysine + 0.1135 L-methionine + 0.0079397 magnesium + 0.0079397 Mn2+ + 0.0079397 Menaquinone 8 + 0.0079397 NAD+ + 0.0079397 NADP+ + 0.0085871 phosphatidylethanolamine (dioctadecanoyl, n-C18:0) + 0.0085871 Phosphatidylethanolamine (14-methyl-hexadecanoyl, anteiso-C17) + 0.0085871 Phosphatidylethanolamine (15-methyl-hexadecanoyl, iso-C17) + 0.0085871 Phosphatidylglycerol (dioctadecanoyl, n-C18:0) + 0.0085871 Phosphatidylglycerol (14-methyl-hexadecanoyl, anteiso-C17) + 0.0085871 Phosphatidylglycerol (15-methyl-hexadecanoyl, iso-C17) + 0.17619 L-phenylalanine + 0.0079397 Protoheme + 0.16103 L-proline + Protein biosynthesis + 0.0079397 Putrescine + 0.0079397 Pyridoxal 5-phosphate + 0.0079397 Ubiquinone-8 + 0.0079397 Riboflavin + RNA transcription + 0.21675 L-serine + 0.0079397 Siroheme + 0.0079397 sulfate + 0.0079397 Spermidine + 0.0018061 Stearoyllipoteichoic acid (n=24), linked, unsubstituted + 0.0018061 Stearoyllipoteichoic acid (n=24), linked, N-acetyl-D-glucosamine + 0.0018061 Stearoyllipoteichoic acid (n=24), linked, D-alanine substituted + 0.0018061 Stearoyllipoteichoic acid (n=24), linked, glucose substituted + 0.0018061 minor teichoic acid (acetylgalactosamine glucose phosphate, n=30) + 0.0079397 5,6,7,8-Tetrahydrofolate + 0.0079397 Thiamine diphosphate + 0.18684 L-threonine + 0.054496 L-tryptophan + 0.11104 L-tyrosine + 0.0018061 Undecaprenyl diphosphate + 0.028225 UTP + 0.30772 L-valine + 0.0079397 Zinc => 0.0072242 Peptidoglycan polymer (n-1 subunits) + 41.257 ADP + 0.0079397 apoprotein + Produced biomass + 0.0079397 Cobinamide + 0.0079397 5,6-Dimethylbenzimidazole + 45.354 H2O + 41.2491 phosphate + 0.1849 Diphosphate in the cytosol. bio1, no gene assigned.
- H+ + NADH + Riboflavin => NAD+ + Reduced riboflavin in the cytosol. flavin reductase (NAD) (EC 1.5.1.36, 1.5.1.41), encoded by SEVCU037_RS06305.
- Hydrogen [cytosol] + 2 H+ [cytosol] + Ubiquinone-8 [cytosol] => 2 H+ [extracellular space] + Ubiquinol-8 [cytosol]. hydrogenase (ubiquinone-8: 2 protons) (EC 1.12.99.6), encoded by unknown genes and SEVCU037_RS06420 and unknown genes.
- H+ + NADH + Ubiquinone-8 => NAD+ + Ubiquinol-8 in the cytosol. NADH dehydrogenase (ubiquinone-8 ) (EC 1.6.5.3), encoded by (EQW00_RS09460 or SEVCU037_RS01720 or SEVCU037_RS01735 or WP_002456944.1) or SEVCU037_RS03745.
- 4.5 H+ [cytosol] + NADH [cytosol] + Ubiquinone-8 [cytosol] => 3.5 H+ [extracellular space] + NAD+ [cytosol] + Ubiquinol-8 [cytosol]. NADH dehydrogenase (ubiquinone-8 & 3.5 protons) (EC 1.6.5.3), encoded by SEVCU037_RS04525.
- 2-Demethylmenaquinone 8 [cytosol] + 3.8 H+ [cytosol] + NADH [cytosol] => 2-Demethylmenaquinol 8 [cytosol] + 2.8 H+ [extracellular space] + NAD+ [cytosol]. NADH dehydrogenase (demethylmenaquinone-8 & 2.8 protons) (EC 1.6.5.3), encoded by SEVCU037_RS04525.
- 2-Demethylmenaquinone 8 + H+ + NADH => 2-Demethylmenaquinol 8 + NAD+ in the cytosol. NADH dehydrogenase (demethylmenaquinone-8 & 0 protons) (EC 1.6.5.3), encoded by (SEVCU037_RS01720 or EQW00_RS09460 or SEVCU037_RS01735 or WP_002456944.1) or SEVCU037_RS03745.
- 2 H+ [cytosol] + Nitrate [cytosol] + Ubiquinol-8 [cytosol] => H2O [cytosol] + 2 H+ [extracellular space] + Nitrite [cytosol] + Ubiquinone-8 [cytosol]. Nitrate reductase (Ubiquinol-8) (EC 1.7.99.4), encoded by 904319.3.1231_3.peg or 904319.3.1232_4.peg or 904319.3.1233_2.peg or 904319.3.1234_1.peg.
- 4 H+ [cytosol] + Menaquinol 8 [cytosol] + 0.5 O2 [cytosol] => H2O [cytosol] + 4 H+ [extracellular space] + Menaquinone 8 [cytosol]. Cytochrome oxidase, proton pump (Menaquinol) (EC 1.10.3.12), encoded by 904319.3.1015_12.peg or 904319.3.1016_11.peg or 904319.3.1017_9.peg or 904319.3.1018_10.peg.
- H+ + Menaquinone 8 + NADH => Menaquinol 8 + NAD+ in the cytosol. NADH dehydrogenase (menaquinone-8 & 0 protons) (EC 1.6.5.3), encoded by (SEVCU037_RS01720 or EQW00_RS09460 or SEVCU037_RS01735 or WP_002456944.1) or SEVCU037_RS03745.
- 2 H+ [cytosol] + Menaquinol 8 [cytosol] + 0.5 O2 [cytosol] => H2O [cytosol] + 2 H+ [extracellular space] + Menaquinone 8 [cytosol]. cytochrome oxidase bd (menaquinol-8: 2 protons) (EC 1.10.3.12), encoded by 904319.3.989_19.peg or 904319.3.990.peg.
- 3 H+ [cytosol] + Menaquinone 8 [cytosol] + NADH [cytosol] => 2 H+ [extracellular space] + Menaquinol 8 [cytosol] + NAD+ [cytosol]. NADH dehydrogenase (menaquinone-8 & 2 protons) (EC 1.6.5.3), encoded by SEVCU037_RS04525.
- 2 H+ [cytosol] + Menaquinol 8 [cytosol] + Nitrate [cytosol] => H2O [cytosol] + 2 H+ [extracellular space] + Menaquinone 8 [cytosol] + Nitrite [cytosol]. Nitrate reductase (Menaquinol-8) (EC 1.7.99.4), encoded by 904319.3.1231_3.peg or 904319.3.1232_4.peg or 904319.3.1233_2.peg or 904319.3.1234_1.peg.

Genes: SEVCU037_RS06660, SEVCU037_RS06665, SEVCU037_RS06650, SEVCU037_RS06670, EQW00_RS04205, SEVCU037_RS06655, 904319.3.1015_12.peg, 904319.3.1016_11.peg, 904319.3.1017_9.peg, 904319.3.1018_10.peg, 904319.3.989_19.peg, 904319.3.990.peg, SEVCU037_RS00415, SEVCU037_RS06305, SEVCU037_RS06420, SEVCU037_RS01720, EQW00_RS09460, SEVCU037_RS01735, WP_002456944.1, SEVCU037_RS03745, SEVCU037_RS04525, 904319.3.1231_3.peg, 904319.3.1232_4.peg, 904319.3.1233_2.peg, 904319.3.1234_1.peg